BV (cumbof/muODE): NAD phosphorylation and transhydrogenation
Organism: an organism or community that the file does not name
8 reactions and 1 gene.

- ATP + NAD -> H+ + ADP + NADP in the cytosol. ATP:NAD+ 2'-phosphotransferase (EC 2.7.1.23), encoded by CP000139_1_492. KEGG R00104; MetaNetX MNXR101882.
- NAD + NADPH <-> NADH + NADP in the cytosol. NADPH:NAD+ oxidoreductase (B-specific) (EC 7.1.1.1), no gene assigned. KEGG R00112; MetaNetX MNXR101898.
- NADH [cytosol] + NADP [cytosol] + 2 H+ [extracellular space] -> 2 H+ [cytosol] + NAD [cytosol] + NADPH [cytosol]. NAD(P) transhydrogenase (periplasm) (EC 7.1.1.1), no gene assigned.
- NAD + GTP -> H+ + NADP + GDP in the cytosol. NAD kinase (GTP) (EC 2.7.1.23), encoded by CP000139_1_492.
- NAD + dATP -> H+ + NADP + dADP in the cytosol. NAD kinase (dATP) (EC 2.7.1.23), encoded by CP000139_1_492.
- NAD + dGTP -> H+ + NADP + dGDP in the cytosol. NAD kinase (dGTP) (EC 2.7.1.23), encoded by CP000139_1_492.
- NAD + dCTP -> H+ + NADP + dCDP in the cytosol. NAD kinase (dCTP) (EC 2.7.1.23), encoded by CP000139_1_492.
- NAD + TTP -> H+ + NADP + dTDP in the cytosol. NAD kinase (dTTP) (EC 2.7.1.23), encoded by CP000139_1_492.